Path2Models BMID000000140366: Glycerolipid metabolism
Organism: Shewanella amazonensis (strain ATCC BAA-1098 / SB2B)
8 reactions and 17 genes.
The model assigns no subsystems; reactions are grouped by the KEGG pathway of their KEGG reaction, so a group may be only a fragment of its pathway. Arrows are two-way because the pipeline did not curate directions.

1. ATP:(R)-glycerate 3-phosphotransferase, EC 2.7.1.31
   H(+) + 3-phospho-D-glycerate + ADP ⇌ D-glycerate + ATP  (intracellular)
   Genes: Sama_3228 or MetaCyc_GH0T_3348_MONOMER

2. D-Glyceraldehyde:NAD+ oxidoreductase, EC 1.2.1.3
   H2O + D-glyceraldehyde + NAD(+) ⇌ 2 H(+) + NADH(2-) + D-glycerate  (intracellular)
   Genes: Sama_3435 or MetaCyc_GH0T_2763_MONOMER or MetaCyc_GH0T_3560_MONOMER

3. acyl-CoA:1-acyl-sn-glycerol-3-phosphate 2-O-acyltransferase, EC 2.3.1.51
   a 1,2-diacylglycerol-3-phosphate + CoA ⇌ 1-acyl-sn-glycerol 3-phosphate + acyl-CoA  (intracellular)
   Genes: Sama_3139 or MetaCyc_GH0T_3259_MONOMER

4. acyl-CoA:sn-glycerol-3-phosphate 1-O-acyltransferase, EC 2.3.1.15
   CoA + 1-acyl-sn-glycerol 3-phosphate ⇌ acyl-CoA + sn-glycerol 3-phosphate(2-)  (intracellular)
   Genes: Sama_0828 or Sama_1983 or Sama_3480 or MetaCyc_GH0T_859_MONOMER or MetaCyc_GH0T_2060_MONOMER or MetaCyc_GH0T_3606_MONOMER

5. ATP:glycerol 3-phosphotransferase, EC 2.7.1.30
   H(+) + sn-glycerol 3-phosphate(2-) + ADP ⇌ ATP + alditol  (intracellular)
   Genes: Sama_0341 or MetaCyc_GH0T_362_MONOMER

6. sn-glycerol-3-phosphate phosphohydrolase, EC 3.1.3.21
   H2O + sn-glycerol 3-phosphate(2-) ⇌ alditol + phosphate  (intracellular)
   Genes: Sama_0341

7. ATP:1,2-diacylglycerol 3-phosphotransferase, EC 2.7.1.107
   H(+) + a 1,2-diacylglycerol-3-phosphate + ADP ⇌ ATP + 1,2-diacyl-sn-glycerol  (intracellular)
   Genes: Sama_1996 or MetaCyc_GH0T_2073_MONOMER

8. 1,2-diacyl-sn-glycerol 3-phosphate phosphohydrolase, EC 3.1.3.4, 3.1.3.81
   1,2-diacyl-sn-glycerol + phosphate ⇌ a 1,2-diacylglycerol-3-phosphate + H2O  (intracellular)
   Genes: Sama_1996

Genes: Sama_3228, MetaCyc_GH0T_3348_MONOMER, Sama_3139, MetaCyc_GH0T_3259_MONOMER, Sama_0828, Sama_1983, Sama_3480, MetaCyc_GH0T_859_MONOMER, MetaCyc_GH0T_2060_MONOMER, MetaCyc_GH0T_3606_MONOMER, Sama_0341, MetaCyc_GH0T_362_MONOMER, Sama_3435, MetaCyc_GH0T_2763_MONOMER, MetaCyc_GH0T_3560_MONOMER, Sama_1996, MetaCyc_GH0T_2073_MONOMER